Brevibacterium casei S18 (Tharos-ux/miscoto_tp): Glycine, serine, alanine and threonine metabolism
Organism: Brevibacterium casei S18
24 reactions and 41 genes.

1. Aminoacetone:oxygen oxidoreductase(deaminating)(flavin-containing) (AACTOOR), EC 1.4.3.6
   Water + O2 + ammonioacetone => Ammonium + Hydrogen peroxide + methylglyoxal  (cytosol)
   Genes: g.25726.CDS.1355

2. aspartate kinase, irreversible (ASPKi)
   ATP + L-aspartate(1-) => ADP + 4-Phospho-L-aspartate  (cytosol)
   Genes: 1229781.4.peg.3011

3. aspartate-semialdehyde dehydrogenase (ASAD), EC 1.2.1.11
   Nicotinamide adenine dinucleotide phosphate + hydrogenphosphate + L-Aspartate 4-semialdehyde <=> proton + Nicotinamide adenine dinucleotide phosphate - reduced + 4-Phospho-L-aspartate  (cytosol)
   Genes: 1229781.4.peg.3012

4. Choline sulfate sulfohydrolase (CHOLSH), EC 3.1.6.6
   Water + Choline sulfate => proton + Choline + sulfate  (cytosol)
   Genes: g.25726.CDS.2153

5. choline dehydrogenase (CHOLD), EC 1.1.99.1
   Nicotinamide adenine dinucleotide + Choline => proton + Nicotinamide adenine dinucleotide - reduced + betaine aldehyde  (cytosol)
   Genes: g.25726.CDS.1851 or g.25726.CDS.2505 or g.25726.CDS.2633 or g.25726.CDS.2114 or g.25726.CDS.18 or g.25726.CDS.1330 or g.25726.CDS.228 or g.25726.CDS.1215

6. betaine-aldehyde dehydrogenase (BETALDHx), EC 1.2.1.8
   Water + Nicotinamide adenine dinucleotide + betaine aldehyde => 2 proton + Nicotinamide adenine dinucleotide - reduced + glycine betaine  (cytosol)
   Genes: g.25726.CDS.2379 or g.25726.CDS.149

7. betaine-homocysteine S-methyltransferase (BHMT), EC 2.1.1.5
   L-homocysteine + glycine betaine => N,N-dimethylglycine + L-methionine  (cytosol)
   Genes: 1229781.4.peg.756

8. betaine-aldehyde dehydrogenase (BETALDHy), EC 1.2.1.8
   Water + Nicotinamide adenine dinucleotide phosphate + betaine aldehyde => 2 proton + Nicotinamide adenine dinucleotide phosphate - reduced + glycine betaine  (cytosol)
   Genes: g.25726.CDS.2379 or g.25726.CDS.149

9. pro-D[c]:oxygen oxidoreductase (deaminating) (D_PROHOX), EC 1.4.3.3
   O2 + D-proline => proton + Hydrogen peroxide + 1-pyrroline-2-carboxylate  (cytosol)
   Genes: g.25726.CDS.1808

10. homoserine dehydrogenase (NADH) (HSDx), EC 1.1.1.3
   Nicotinamide adenine dinucleotide + L-homoserine <=> proton + Nicotinamide adenine dinucleotide - reduced + L-Aspartate 4-semialdehyde  (cytosol)
   Genes: 1229781.4.peg.415

11. homoserine dehydrogenase (NADPH) (HSDy), EC 1.1.1.3
   Nicotinamide adenine dinucleotide phosphate + L-homoserine <=> proton + Nicotinamide adenine dinucleotide phosphate - reduced + L-Aspartate 4-semialdehyde  (cytosol)
   Genes: 1229781.4.peg.415

12. homoserine kinase (HSK), EC 2.7.1.39
   ATP + L-homoserine => proton + ADP + O-phosphonato-L-homoserine(2-)  (cytosol)
   Genes: 1229781.4.peg.417

13. threonine synthase (THRS), EC 4.2.3.1
   Water + O-phosphonato-L-homoserine(2-) => hydrogenphosphate + L-threonine  (cytosol)
   Genes: 1229781.4.peg.416

14. Threonine Aldolase (THRAr), EC 4.1.2.5
   L-threonine <=> Glycine + acetaldehyde  (cytosol)
   Genes: 1229781.4.peg.2427

15. glycine-cleavage complex (GCCa), EC 1.4.4.2
   proton + Glycine + Lipoylprotein => carbon dioxide + S-Aminomethyldihydrolipoylprotein  (cytosol)
   Genes: g.25726.CDS.1072

16. glycine cleavage complex (GCCb), EC 2.1.2.10
   5,6,7,8-Tetrahydrofolate + S-Aminomethyldihydrolipoylprotein => Ammonium + Dihydrolipolprotein + 5,10-Methylenetetrahydrofolate  (cytosol)
   Genes: ((g.25726.CDS.1791 or g.25726.CDS.2273) and g.25726.CDS.1493) or g.25726.CDS.477

17. glycine-cleavage complex (GCCc), EC 1.8.1.4
   Nicotinamide adenine dinucleotide + Dihydrolipolprotein => proton + Nicotinamide adenine dinucleotide - reduced + Lipoylprotein  (cytosol)
   Genes: g.25726.CDS.343 or (g.25726.CDS.1072 and (g.25726.CDS.1791 or g.25726.CDS.2273)) or unknown genes and (g.25726.CDS.2273 or g.25726.CDS.1791))

18. glycine hydroxymethyltransferase, reversible (GHMT2r), EC 2.1.2.1
   5,6,7,8-Tetrahydrofolate + L-serine <=> Water + Glycine + 5,10-Methylenetetrahydrofolate  (cytosol)
   Genes: 1229781.4.peg.2156 or 1229781.4.peg.2330

19. L-threonine deaminase (THRD_L), EC 4.3.1.19
   L-threonine => Ammonium + 2-Oxobutanoate  (cytosol)
   Genes: 1229781.4.peg.2482 or 1229781.4.peg.3180

20. 3-Phospho-D-glycerateNAD+ 2-oxidoreductase (PGCDr), EC 1.1.1.95
   Nicotinamide adenine dinucleotide + 3-Phospho-D-glycerate <=> proton + Nicotinamide adenine dinucleotide - reduced + 3-phosphonatooxypyruvate(3-)  (cytosol)
   Genes: 1229781.4.peg.1306 or 1229781.4.peg.1850 or 1229781.4.peg.2359 or 1229781.4.peg.2361

21. phosphoserine transaminase (PSERT), EC 2.6.1.52
   L-glutamate(1-) + 3-phosphonatooxypyruvate(3-) => 2-Oxoglutarate + O-Phospho-L-serine  (cytosol)
   Genes: 1229781.4.peg.958

22. phosphoserine phosphatase (L-serine) (PSP_L), EC 3.1.3.3
   Water + O-Phospho-L-serine => hydrogenphosphate + L-serine  (cytosol)
   Genes: 1229781.4.peg.1161 or 1229781.4.peg.725

23. sarcosine oxidase (SARCOX), EC 1.5.3.1
   Water + O2 + Sarcosine => formaldehyde + Hydrogen peroxide + Glycine  (cytosol)
   Genes: g.25726.CDS.2858 and (g.25726.CDS.2276 or g.25726.CDS.2108)

24. d_Serine deaminase (SERD_D), EC 4.3.1.18
   D-serine => Ammonium + pyruvate  (cytosol)
   Genes: g.25726.CDS.3201

Genes: g.25726.CDS.1355, 1229781.4.peg.3012, 1229781.4.peg.3011, g.25726.CDS.2379, g.25726.CDS.149, 1229781.4.peg.756, g.25726.CDS.1851, g.25726.CDS.2505, g.25726.CDS.2633, g.25726.CDS.2114, g.25726.CDS.18, g.25726.CDS.1330, g.25726.CDS.228, g.25726.CDS.1215, g.25726.CDS.2153, g.25726.CDS.1808, g.25726.CDS.1072, g.25726.CDS.1791, g.25726.CDS.2273, g.25726.CDS.1493, g.25726.CDS.477, g.25726.CDS.343, 1229781.4.peg.2156, 1229781.4.peg.2330, 1229781.4.peg.415, 1229781.4.peg.417, 1229781.4.peg.1306, 1229781.4.peg.1850, 1229781.4.peg.2359, 1229781.4.peg.2361, 1229781.4.peg.958, 1229781.4.peg.1161, 1229781.4.peg.725, g.25726.CDS.2858, g.25726.CDS.2276, g.25726.CDS.2108, g.25726.CDS.3201, 1229781.4.peg.2427, 1229781.4.peg.2482, 1229781.4.peg.3180, 1229781.4.peg.416